Path2Models BMID000000141307: Riboflavin metabolism
Organism: Isoptericola variabilis (strain 225)
12 reactions and 15 genes.
The model assigns no subsystems; reactions are grouped by the KEGG pathway of their KEGG reaction, so a group may be only a fragment of its pathway. Arrows are two-way because the pipeline did not curate directions.

1. ATP:FMN adenylyltransferase (MNXR55426_i), EC 2.7.7.2
   H(+) + ATP + flavin mononucleotide <=> diphosphate(3-) + FAD  (intracellular)
   Genes: Isova_1222 or MetaCyc_GI39_1243_MONOMER
   KEGG R00161

2. GTP 7,8-8,9-dihydrolase (diphosphate-forming) (MNXR2835_i), EC 3.5.4.25
   3 H2O + GTP <=> 2 H(+) + diphosphate(3-) + formate + 2,5-diamino-4-hydroxy-6-(5-phosphonatoribosylamino)pyrimidine(3-)  (intracellular)
   Genes: Isova_1508 or MetaCyc_GI39_1534_MONOMER
   KEGG R00425

3. 2,5-Diamino-6-hydroxy-4-(5-phosphoribosylamino)-pyrimidine 2-aminohydrolase (MNXR1583_i), EC 3.5.4.26
   H(+) + H2O + 2,5-diamino-4-hydroxy-6-(5-phosphonatoribosylamino)pyrimidine(3-) <=> NH4(+) + 5-amino-6-(5-phospho-D-ribosylamino)uracil  (intracellular)
   Genes: Isova_1506 or MetaCyc_GI39_1532_MONOMER
   KEGG R03459

4. 5-amino-6-(5-phosphoribitylamino)uracil:NADP+ 1'-oxidoreductase (MNXR745_i), EC 1.1.1.193
   H(+) + 5-amino-6-(5-phospho-D-ribosylamino)uracil + NADPH <=> 5-amino-6-(5-phospho-D-ribitylamino)uracil + NADP(+)  (intracellular)
   Genes: Isova_1506 or MetaCyc_GI39_1532_MONOMER
   KEGG R03458

5. R07280 (MNXR4352_i), EC 3.1.3.-
   5-amino-6-(D-ribitylamino)uracil + phosphate <=> 5-amino-6-(5-phospho-D-ribitylamino)uracil + H2O  (intracellular)
   KEGG R07280

6. FMNH2:NADP+ oxidoreductase (MNXR55424_i), EC 1.5.1.-, 1.5.1.29, 1.5.1.38, 1.5.1.39
   2 H(+) + flavin mononucleotide + NADPH <=> FMNH2 + NADP(+)  (intracellular)
   Genes: Isova_1554 or Isova_2457 or MetaCyc_GI39_192_MONOMER or MetaCyc_GI39_1581_MONOMER or MetaCyc_GI39_2502_MONOMER
   KEGG R05706

7. FMNH2:NAD+ oxidoreductase (MNXR55427_i), EC 1.5.1.-, 1.5.1.29, 1.5.1.39, 1.5.1.41, 1.5.1.42
   2 H(+) + NADH(2-) + flavin mononucleotide <=> FMNH2 + NAD(+)  (intracellular)
   Genes: Isova_1554 or Isova_2457
   KEGG R05705

8. D-ribulose 5-phosphate formate-lyase (L-3,4-dihydroxybutan-2-one 4-phosphate-forming) (MNXR55201_i), EC 4.1.99.12
   H(+) + 1-deoxy-L-glycero-tetrulose 4-phosphate + formate <=> D-ribulose 5-phosphate(2-)  (intracellular)
   Genes: Isova_1508 or MetaCyc_GI39_1534_MONOMER
   KEGG R07281

9. ATP:riboflavin 5'-phosphotransferase (MNXR55877_i), EC 2.7.1.26
   H(+) + flavin mononucleotide + ADP <=> riboflavin + ATP  (intracellular)
   Genes: Isova_1222 or MetaCyc_GI39_1243_MONOMER
   KEGG R00549

10. 6,7-Dimethyl-8-(1-D-ribityl)lumazine:6,7-dimethyl-8-(1-D-ribityl)lumazine 2,3-butanediyltransferase (MNXR4584_i), EC 2.5.1.9
   H(+) + riboflavin + 5-amino-6-(D-ribitylamino)uracil <=> H(+) + 2 6,7-dimethyl-8-(1-D-ribityl)lumazine  (intracellular)
   Genes: Isova_1507 or MetaCyc_GI39_1533_MONOMER
   KEGG R00066

11. 5-amino-6-(D-ribitylamino)uracil butanedionetransferase (MNXR55878_i), EC 2.5.1.78, 2.5.1.9
   H(+) + 6,7-dimethyl-8-(1-D-ribityl)lumazine + 2 H2O + phosphate <=> H(+) + 1-deoxy-L-glycero-tetrulose 4-phosphate + 5-amino-6-(D-ribitylamino)uracil  (intracellular)
   Genes: Isova_1509 or MetaCyc_GI39_1535_MONOMER
   KEGG R04457

12. CTP:riboflavin 5'-phosphotransferase (MNXR57281_i), EC 2.7.1.161
   H(+) + CDP + flavin mononucleotide <=> riboflavin + CTP(3-)  (intracellular)
   Genes: Isova_1222
   KEGG R08574